AGORA2 Corynebacterium casei UCMA 3821, a genome-scale metabolic model of Corynebacterium casei UCMA 3821: subsystems with one or two reactions

Carbon fixation pathways in prokaryotes
- 3-hydroxypropanoyl-CoA(4-) ⇌ H2O + acryloyl-CoA(4-) in the cytosol. 3-Hydroxypropionyl-CoA hydro-lyase, encoded by CCAS_RS05295 or CCAS_RS05305 or CCAS_RS00570.

Aminobenzoate degradation
- 4-nitrophenyl phosphate(2-) + H2O → H+ + phosphate + 4-Hydroxynitrobenzene, p-Nitrophenol in the cytosol. 4-Nitrophenyl phosphate phosphohydrolase (EC 3.1.3.1, 3.1.3.2, 3.1.3.41), encoded by CCAS_RS05410 or CCAS_RS02160.
- Benzamide + H2O → benzoate + Ammonium in the cytosol. Acylamide aminohydrolase (EC 3.5.1.4), encoded by CCAS_RS07525.

Pentose and glucuronate interconversions
- L-arabinitol + NADP+ ⇌ L-arabinose + H+ + NADPH in the cytosol. L-arabinitol:NADP oxidoreductase (EC 1.1.1.21), encoded by CCAS_RS09350 or CCAS_RS03800.

Glutathione metabolism
- L-cysteinylglycine + H2O → L-cysteine + Glycine in the cytosol. Alanyl Aminopeptidase (Cys-Gly) (EC 3.4.11.1, 3.4.11.2, 3.4.11.23, 3.4.13.-, 3.4.13.18), encoded by (CCAS_RS02620 or CCAS_RS10930) or CCAS_RS12125 or CCAS_RS12965 or (CCAS_RS03785 or CCAS_RS05680).
- L-cysteinylglycine + L-glutamate → Reduced glutathione + H2O in the cytosol. Gamma-glutamyltransferase (EC 2.3.2.2), no gene assigned.

Biotin metabolism
- Holocarboxylase (biotin covalent bound to Lys residue of apoC) + ATP + Bicarbonate → ADP + Carboxybiotin-carboxyl-carrier protein + H+ + phosphate in the cytosol. biotin-carboxyl-carrier-protein:carbon-dioxide ligase (ADP-forming), encoded by CCAS_RS01240 and unknown genes and (CCAS_RS01240 or CCAS_RS07160).
- S-Adenosyl-L-methionine + Dethiobiotin + Sulfur → Biotin + 5-Deoxyadenosine + H+ + L-methionine in the cytosol. Biotin synthase (EC 2.8.1.6), encoded by CCAS_RS14145.

Nucleotide sugar metabolism
- dTTP + D-Glucose 1-phosphate + H+ → dTDP-glucose(2-) + Diphosphate in the cytosol. Glucose-1-Phosphate Thymidylyltransferase (EC 2.7.7.24), encoded by CCAS_RS00250.
- dTDP-glucose(2-) → dTDP-4-dehydro-6-deoxy-alpha-D-glucose(2-) + H2O in the cytosol. DTDPglucose 4, 6-Dehydratase (EC 4.2.1.46), encoded by CCAS_RS00240.

tRNA Charging
- L-Glutamyl-tRNA(Glu) + H+ + NADPH → L-Glutamate 1-semialdehyde + NADP+ + tRNA (Glu) in the cytosol. glutamyl-tRNA reductase (EC 1.2.1.70), encoded by CCAS_RS12570.
- ATP + L-glutamate + tRNA (Glu) → AMP + L-Glutamyl-tRNA(Glu) + Diphosphate in the cytosol. Glutamyl-tRNA synthetase (EC 6.1.1.17), encoded by CCAS_RS11260.

Tetrahydrobiopterin metabolism
- GTP + H2O → 7,8-dihydroneopterin 3-triphosphate(4-) + Formate + H+ in the cytosol. GTP Cyclohydrolase I (EC 3.5.4.16), encoded by CCAS_RS07860.

Miscellaneous
- CO2 + H2O ⇌ H+ + Bicarbonate in the cytosol. Carboxylic Acid Dissociation (EC 4.2.1.1), encoded by CCAS_RS07970.

Squalene and cholesterol synthesis
- Isopentenyl diphosphate ⇌ Dimethylallyl diphosphate in the cytosol. Isopentenyl-Diphosphate D-Isomerase (EC 5.3.3.2), encoded by CCAS_RS00835.

Nitrogen metabolism
- NADH + 2 Nitric oxide + 2 O2 → H+ + NAD+ + 2 Nitrate in the cytosol. nitric oxide dioxygenase (EC 1.14.12.17), encoded by CCAS_RS07530 or CCAS_RS04365.
- NADPH + 2 Nitric oxide + 2 O2 → H+ + NADP+ + 2 Nitrate in the cytosol. nitric oxide dioxygenase (EC 1.14.12.17), encoded by CCAS_RS04365 or CCAS_RS07530.

Oxidative phosphorylation
- H2O + Diphosphate → H+ + 2 phosphate in the cytosol. Inorganic Diphosphatase (EC 3.6.1.1), encoded by CCAS_RS07835.

Others
- NADP+ + Protein dithiol ⇌ H+ + NADPH + Protein disulfide in the cytosol. NADPH protein-disulfide oxidoreductase, encoded by CCAS_RS09630 or CCAS_RS09015 or CCAS_RS02595 or CCAS_RS12210 or CCAS_RS05190 or CCAS_RS05625 or CCAS_RS08245.
- H2O + Peptide-L-methionine + Oxidized thioredoxin ⇌ Peptide-L-methionine (R)-S-oxide + Reduced thioredoxin in the cytosol. Peptide-methionine thioredoxin-disulfide S-oxidoreductase, encoded by CCAS_RS03160.

Methane metabolism
- (2R)-O-phospho-3-sulfolactic acid ⇌ H+ + Phosphoenolpyruvate + Sulfite in the cytosol. (2R)-O-phospho-3-sulfolactate sulfo-lyase (EC 4.4.1.19), encoded by CCAS_RS05020.

Lipoate metabolism
- ATP + Lipoate ⇌ lipoyl-AMP(1-) + Diphosphate in the cytosol. RE1944 (EC 2.3.1.65), encoded by CCAS_RS03075.

Sulfur metabolism
- ATP + GTP + H2O + sulfate → 5-adenylyl sulfate(2-) + GDP + phosphate + Diphosphate in the cytosol. Sulfate adenyltransferase (EC 2.7.7.4), encoded by CCAS_RS07425 and CCAS_RS07430.
- H+ + NADPH + Oxidized thioredoxin ⇌ NADP+ + Reduced thioredoxin in the cytosol. Thioredoxin reductase (EC 1.8.1.9), encoded by CCAS_RS05690.

Selenoamino acid metabolism
- ATP + H2O + Selenide → AMP + phosphate + Selenophosphate in the cytosol. Selenophosphate Synthase (EC 2.7.9.3), encoded by CCAS_RS08950.

Lipopolysaccharide biosynthesis
- dTDP-4-dehydro-6-deoxy-L-mannose(2-) + H+ + NADPH ⇌ dTDP-L-rhamnose + NADP+ in the cytosol. dTDP-4-dehydrorhamnose reductase, reversible (EC 1.1.1.133), encoded by CCAS_RS00245.

Bile acid synthesis
- ATP + Ammonium + Xanthosine 5-phosphate → AMP + GMP + 2 H+ + Diphosphate in the cytosol. Xanthosine-5-Phosphate:Ammonia Ligase (AMP-Forming) (EC 6.3.4.1), no gene assigned.